Gut microbiome atlas model msp_0050, a genome-scale metabolic model of Anaerobutyricum hallii (metagenomic species pangenome msp_0050): subsystems with one or two reactions
The model file names no subsystems; reactions are grouped by the subsystem or pathway that their identifiers have in BiGG, VMH, KEGG or MetaCyc, so a group may be only a fragment of its pathway.

(aminomethyl)phosphonate degradation
1. Pyrophosphate phosphohydrolase, EC 3.6.1.1
   H2O + PPi → 2 Phosphate + 2 H+  (cytosol)

pyruvate fermentation to acetate and lactate I
1. pyruvate:NAD+ 2-oxidoreductase (CoA-acetylating), EC 1.2.4.1, 1.8.1.4, 2.3.1.12, 1.2.1.51
   NAD + CoA + Pyruvate → NADH + CO2 + Acetyl-CoA  (cytosol)

superoxide radicals degradation
1. Superoxide:superoxide oxidoreductase, EC 1.15.1.1
   2 O2- → O2 + H2O2  (cytosol)

Carbon fixation pathways in prokaryotes
1. (3S)-Citryl-CoA oxaloacetate-lyase, EC 4.1.3.34
   Acetyl-CoA + Oxaloacetate → (3S)-Citryl-CoA  (cytosol)
2. succinate:NAD+ oxidoreductase, EC 1.3.1.6
   NADH + H+ + Fumarate → NAD + Succinate  (cytosol)

superpathway of chorismate metabolism
1. GTP 7,8-8,9-dihydrolase, EC 3.5.4.16
   H2O + GTP → Formate + H+ + 7,8-Dihydroneopterin 3'-triphosphate  (cytosol)

S-methyl-5-thio-alpha-D-ribose 1-phosphate degradation II
1. O-Acetyl-L-homoserine acetate-lyase (adding methanethiol), EC 2.5.1.49, 4.2.99.10
   MTTL + O-Acetyl-L-homoserine → Acetate + L-Methionine + H+  (cytosol)

beta-alanine biosynthesis II
1. Propanoate:CoA ligase (AMP-forming), EC 6.2.1.17, 6.2.1.1
   ATP + CoA + H+ + Propionate → PPi + AMP + Propionyl-CoA  (cytosol)

glycerol degradation V
1. Phosphoenolpyruvate:glycerone phosphotransferase, EC 2.7.1.121
   Phosphoenolpyruvate + Glycerone → Pyruvate + Glycerone-phosphate  (cytosol)

Fatty acid elongation
1. Acetyl-CoA:acetyl-CoA C-acetyltransferase, EC 2.3.1.9, 2.3.1.16
   CoA + 3-Oxohexanoyl-CoA → Acetyl-CoA + Butyryl-CoA  (cytosol)
2. Palmitoyl-CoA hydrolase, EC 3.1.2.2, 3.1.2.22
   H2O + Palmitoyl-CoA → CoA + H+ + Palmitate  (cytosol)

Synthesis and degradation of ketone bodies
1. (S)-3-Hydroxy-3-methylglutaryl-CoA acetoacetate-lyase, EC 4.1.3.4
   HMG-CoA ⇌ Acetyl-CoA + Acetoacetate  (cytosol)

superpathway of (Kdo)2-lipid A biosynthesis
1. D-Arabinose-5-phosphate ketol-isomerase, EC 5.3.1.13
   D-Arabinose5-phosphate ⇌ D-Ribulose5-phosphate  (cytosol)

succinoglycan biosynthesis
1. UDP galactose:undecaprenyl-phosphate galactose phosphotransferase, EC 2.7.8.6
   UDP-galactose + Undecaprenylphosphate ⇌ UMP + alpha-D-Galactosyl-diphosphoundecaprenol  (cytosol)

D-arabinose degradation II
1. D-Arabinose ketol-isomerase, EC 5.3.1.3
   D-Arabinose ⇌ D-Ribulose  (cytosol)

4-hydroxyphenylacetate degradation
1. 4-hydroxy-2-oxo-heptandioate succinate semialdehyde-lyase, EC 4.1.2.-
   4-Hydroxy-2-ketopimelate ⇌ Pyruvate + 4-Oxobutanoate  (cytosol)

L-idonate degradation
1. D-Gluconate:NAD+ 5-oxidoreductase, EC 1.1.1.69
   NADH + H+ + 5-Dehydrogluconate → NAD + GLCN  (cytosol)
2. D-Gluconate:NADP+ 5-oxidoreductase, EC 1.1.1.69
   NADPH + H+ + 5-Dehydrogluconate → NADP + GLCN  (cytosol)

sedoheptulose bisphosphate bypass
1. ATP:Sedoheptulose 7-phosphate 1-phosphotransferase, EC 2.7.1.11
   ATP + Sedoheptulose7-phosphate → ADP + Sedoheptulose 1,7-bisphosphate  (cytosol)

L-lysine biosynthesis I
1. L-Aspartate-4-semialdehyde hydro-lyase (adding pyruvate and, EC 4.2.1.52
   Pyruvate + L-Aspartate4-semialdehyde → 2 H2O + H+ + Dihydrodipicolinate  (cytosol)

C5-Branched dibasic acid metabolism
1. Succinyl-CoA:citramalate CoA-transferase, EC 2.8.3.7
   Succinyl-CoA + Itaconate ⇌ Succinate + Itaconyl-CoA  (cytosol)

glycocholate metabolism (bacteria)
1. 3alpha,7alpha,12alpha-Trihydroxy-5beta-cholanate:NAD+, EC 1.1.1.159
   NADH + H+ + 3alpha,12alpha-Dihydroxy-7-oxo-5beta-cholanate → NAD + Cholate  (cytosol)

Tropane, piperidine and pyridine alkaloid biosynthesis
1. pseudotropine:NADP+ 3-oxidoreductase, EC 1.1.1.206, 1.1.1.236
   NADPH + H+ + Tropinone → NADP + Tropine  (cytosol)

methylglyoxal degradation VI
1. (R)-Propane-1,2-diol:NAD+ oxidoreductase, EC 1.1.1.77
   NADH + H+ + D-Lactaldehyde → NAD + (R)-1,2-Propanediol  (cytosol)

L-cysteine degradation III
1. 3-mercaptopyruvate:cyanide sulfurtransferase, EC 2.8.1.2
   HCN + Mercaptopyruvate ⇌ Pyruvate + H+ + Thiocyanate  (cytosol)

superpathway of seleno-compound metabolism
1. O3-Acetyl-L-serine acetate-lyase (adding hydrogen sulfide), EC 2.5.1.47
   O-Acetyl-L-serine + Selenide ⇌ Acetate + H+ + Selenocysteine  (cytosol)

D-Arginine and D-ornithine metabolism
1. D-threo-2,4-diaminopentanoate:NADP+ oxidoreductase(phosphorylating), EC 1.2.1.12, 1.4.1.12
   H2O + NADP + 2,4-Diaminopentanoate ⇌ NADPH + NH3 + H+ + 2-Amino-4-oxopentanoate  (cytosol)

enterobacterial common antigen biosynthesis
1. dTDP-4-amino-4,6-dideoxy-D-galactose:2-oxoglutarate aminotransferase, EC 2.6.1.59, 2.6.1.33
   2-Oxoglutarate + dTDP-4-amino-4,6-dideoxy-D-galactose → L-Glutamate + dTDP-4-oxo-6-deoxy-D-glucose  (cytosol)
2. UDP-N-acetylglucosamine:undecaprenylphosphate N-acetylglucosamine -1-phosphate transferase, EC 2.7.8.33
   UDP-N-acetylglucosamine + Undecaprenylphosphate ⇌ UMP + Undecaprenyl diphospho N-acetyl-glucosamine  (cytosol)

lactose degradation II
1. 3-Ketolactose galactohydrolase, EC 3.2.1.23
   H2O + 3-Ketolactose → beta-D-Glucose + 3-Keto-beta-D-galactose  (cytosol)

Chlorocyclohexane and chlorobenzene degradation
1. Chloroacetic acid halidohydrolase, EC 3.8.1.2, 3.8.1.3
   H2O + Chloroacetic acid ⇌ H+ + Cl- + Glycolate  (cytosol)

Styrene degradation
1. AMID5, EC 3.5.1.4
   H2O + Acrylamide → NH3 + Acrylate  (cytosol)
2. phenylacetonitrile aminohydrolase, EC 3.5.5.1
   NH3 + PACT → 2 H2O + H+ + Benzyl cyanide  (cytosol)

Atrazine degradation
1. 4-(Ethylamino)-2-hydroxy-6-(isopropylamino)-1,3,5-triazine, EC 3.5.99.3
   Ethylamine + N-Isopropylammelide → H2O + H+ + Hydroxyatrazine  (cytosol)
2. 4-(ethylamino)-2-hydroxy-6-(isopropylamino)-1,3,5-triazine, EC 3.5.99.3
   H2O + 2-Chloro-4-hydroxy-6-amino-1,3,5-triazine ⇌ H+ + Cl- + Ammelide  (cytosol)

poly(ribitol phosphate) wall teichoic acid biosynthesis I (B. subtilis)
1. UDP-N-acetyl-D-mannosamine:N-acetyl-beta-D-, EC 2.4.1.187
   UDP-N-acetyl-D-mannosamine + Undecaprenyl diphospho N-acetyl-glucosamine ⇌ UDP + N-Acetyl-beta-D-mannosaminyl-1,4-N-acetyl-D- glucosaminyldiphosphoundecaprenol  (cytosol)

acetyl-CoA fermentation to butanoate II
1. (S)-3-Hydroxybutanoyl-CoA:NADP+ oxidoreductase, EC 1.1.1.157
   NADPH + H+ + Acetoacetyl-CoA → NADP + 3-Hydroxybutanoyl-CoA  (cytosol)

Butirosin and neomycin biosynthesis
1. FMNH2:NADP+ oxidoreductase, EC 1.5.1.29
   NADPH + FMN + H+ → NADP + FMNH2  (cytosol)

Biosynthesis of ansamycins
1. sedoheptulose-7-phosphate:D-glyceraldehyde-3-phosphate, EC 2.2.1.1
   ribose-5-phosphate + Aminofructose 6-phosphate → Sedoheptulose7-phosphate + Iminoerythrose 4-phosphate  (cytosol)

Biosynthesis of vancomycin group antibiotics
1. rxn04482
   FMN + (S)-4-Hydroxymandelate → FMNH2 + 4-Hydroxybenzoylformate  (cytosol)

Naphthalene degradation
1. alcohol:NAD+ oxidoreductase, EC 1.1.1.1
   NADH + H+ + 1-Naphthaldehyde → NAD + 1-Naphthalenemethanol  (cytosol)
2. alcohol:NAD+ oxidoreductase, EC 1.1.1.1
   NADH + H+ + 2-Naphthaldehyde → NAD + (2-Naphthyl)methanol  (cytosol)

Arachidonic acid metabolism
1. Glutathione: 5-HPETE oxidoreductase, EC 1.11.1.9
   2 GSH + 5(S)-HPETE → H2O + Oxidized glutathione + 5-HETE  (cytosol)
2. Glutathione: 15-HPETE oxidoreductase, EC 1.11.1.9
   2 GSH + 15(S)-HPETE → H2O + Oxidized glutathione + 15(S)-HETE  (cytosol)

adenosylcobalamin biosynthesis II (aerobic)
1. S-adenosyl-L-methionine:precorrin-1 C-methyltransferase, EC 2.1.1.107
   S-Adenosyl-homocysteine + H+ + Precorrin 2 → S-Adenosyl-L-methionine + Precorrin 1  (cytosol)
2. S-adenosyl-L-methionine:uroporphyrinogen-III C-methyltransferase, EC 2.1.1.107
   S-Adenosyl-homocysteine + H+ + Precorrin 1 → S-Adenosyl-L-methionine + UroporphyrinogenIII  (cytosol)

glycine betaine biosynthesis IV (from glycine)
1. S-adenosyl-L-methionine:sarcosine N-methyltransferase, EC 2.1.1.156, 2.1.1.157
   S-Adenosyl-L-methionine + Sarcosine → S-Adenosyl-homocysteine + H+ + Dimethylglycine  (cytosol)
2. S-adenosyl-L-methionine:N,N-dimethylglycine N-methyltransferase, EC 2.1.1.157
   S-Adenosyl-homocysteine + H+ + BET → S-Adenosyl-L-methionine + Dimethylglycine  (cytosol)

kojibiose degradation
1. 2-alpha-D-glucosyl-D-glucose:phosphate beta-D-glucosyltransferase, EC 2.4.1.230
   Phosphate + H+ + 2-alpha-D-Glucosyl-D-glucose ⇌ D-Glucose + beta-D-Glucose 1-phosphate  (cytosol)

oxalate degradation II
1. formyl-CoA:oxalate CoA-transferase, EC 2.8.3.16
   Oxalate + Formyl-CoA ⇌ Formate + Oxalyl-CoA  (cytosol)

long-chain fatty acid activation
1. fatty-acid--CoA ligase (tetradecanoate), EC 6.2.1.3
   ATP + CoA + H+ + Myristic acid → PPi + AMP + Myristoyl-CoA  (cytosol)

N-Glycan biosynthesis
1. GDPmannose:dolichyl-phosphate O-beta-D-mannosyltransferase, EC 2.4.1.83
   GDP-mannose + Dolichyl phosphate ⇌ GDP + Dolichyl phosphate D-mannose  (cytosol)

S-adenosyl-L-methionine cycle I
1. S-(5-deoxy-D-ribos-5-yl)-L-homocysteine homocysteine-lyase, EC 4.4.1.21
   S-Ribosylhomocysteine → Homocysteine + 4-5-dihydroxy-2-3-pentanedione  (cytosol)

Ether lipid metabolism
1. rxn06663, EC 1.1.1.101
   NADPH + H+ + O-Alkylglycerone phosphate → NADP + 1-Alkyl-sn-glycero-3-phosphate  (cytosol)
2. Acetyl-CoA:1-alkyl-sn-glycero-3-phosphate 2-O-acetyltransferase, EC 2.3.1.51
   Acyl-CoA + 1-Alkyl-sn-glycero-3-phosphate → CoA + 2-Acyl-1-alkyl-sn-glycero-3-phosphate  (cytosol)

Glycosphingolipid biosynthesis - ganglio series
1. N-Acetyl-D-galactosaminyl-(N-acetylneuraminyl)-D-galactosyl-D-, EC 3.2.1.52
   H2O + GM2 → N-Acetyl-D-chondrosamine + GM3  (cytosol)

arsenate detoxification I (glutaredoxin)
1. S-adenosyl-L-methionine:methylarsonite As-methyltransferase, EC 2.1.1.137
   S-Adenosyl-L-methionine + Methylarsonite ⇌ S-Adenosyl-homocysteine + 2 H+ + Cacodylate  (cytosol)

Penicillin and cephalosporin biosynthesis
1. Penicillin hydrolase, EC 3.5.2.6
   H2O + Penam → H+ + Penicilloic acid  (cytosol)

UREA CYCLE
1. rxn07456, EC 6.3.5.5
   2 ATP + NH3 + H2CO3 → 2 ADP + Phosphate + H+ + Carbamoylphosphate  (cytosol)

vancomycin resistance I
1. D-Ala-D-Ala dipeptidase, EC 3.4.13.22, 3.4.17.14
   H2O + Ala-Ala ⇌ 2 D-Alanine  (cytosol)

superpathway of cytosolic glycolysis (plants), pyruvate dehydrogenase and TCA cycle
1. 2-Oxogluterate dehydrogenase, EC 1.2.4.2, 1.8.1.4, 2.3.1.61
   NAD + CoA + 2-Oxoglutarate → NADH + CO2 + Succinyl-CoA  (cytosol)

superpathway of fatty acid biosynthesis II (plant)
1. enoyl-[acyl-carrier-protein] reductase (NADH) (n-C16:0), EC 1.3.1.9
   NADH + H+ + (2E)-Hexadecenoyl-[acp] → NAD + Palmitoyl-ACP  (cytosol)

palmitate biosynthesis I (animals and fungi)
1. enoyl-[acyl-carrier-protein] reductase (NADPH) (n-C16:0), EC 1.3.1.10
   NADPH + H+ + (2E)-Hexadecenoyl-[acp] → NADP + Palmitoyl-ACP  (cytosol)

superpathway of branched chain amino acid biosynthesis
1. ketol-acid reductoisomerase (2-Acetolactate), EC 1.1.1.86
   NADPH + H+ + 2-Aceto-2-hydroxybutanoate → NADP + 2,3-Dihydroxy-3-methylvalerate  (cytosol)

spermine and spermidine degradation I
1. Spermidine acetyltransferase, EC 2.3.1.57
   Acetyl-CoA + Spermidine → CoA + H+ + N1-Acetylspermidine  (cytosol)

superpathway of phospholipid biosynthesis I (bacteria)
1. stearoyl-glycerol-3-phosphate O-acyltransferase, EC 2.3.1.15
   Glycerol-3-phosphate + strcoa → CoA + 1-octadecanoyl-sn-glycerol 3-phosphate  (cytosol)

Drug metabolism - cytochrome P450
1. aldophosphamide:glutathione R-transferase, EC 2.5.1.18
   GSH + Aldophosphamide ⇌ H2O + 4-Glutathionyl cyclophosphamide  (cytosol)

Retinol metabolism
1. retinol: NADP+ oxidoreductase, EC 1.1.1.-, 1.1.1.300
   NADPH + H+ + Retinal → NADP + Retinol  (cytosol)
2. rxn11894, EC 1.1.1.-
   NADP + 9-cis-Retinol ⇌ NADPH + H+ + 9-cis-Retinal  (cytosol)

Fluorobenzoate degradation
1. Glutathione S-transferase, EC 2.5.1.18
   GSH + R-CN ⇌ H+ + HCN + R-S-Glutathione  (cytosol)

Lipoic acid metabolism
1. protein N6-(octanoyl)lysine:sulfur sulfurtransferase, EC 2.8.1.8
   2 S-Adenosyl-L-methionine + 2 S + Protein N6-(octanoyl)lysine → 2 L-Methionine + 2 5'-Deoxyadenosine + Protein N6-(lipoyl)lysine  (cytosol)

sulfide oxidation III (persulfide dioxygenase)
1. S-sulfanylglutathione:oxygen oxidoreductase, EC 1.13.11.18
   H2O + O2 + S-Sulfanylglutathione → GSH + Sulfite  (cytosol)

ketogluconate metabolism
1. 2-dehydro-L-idonate:NADP+ 5-oxidoreductase, EC 1.1.1.274
   NADP + L-Sorbosonate ⇌ NADPH + H+ + 2,5-diketo-D-gluconate  (cytosol)

Limonene and pinene degradation
1. 4-isopropenyl-7-methyloxepan-2-one lactonohydrolase, EC 3.1.1.83
   H2O + (4S,7R)-4-Isopropenyl-7-methyl-2-oxo-oxepanone → (3S)-6-Hydroxy-3-isopropenyl-heptanoate  (cytosol)

ATP biosynthesis
1. ATP synthase (four protons for one ATP) (periplasm), EC 3.6.3.14, 7.1.2.2
   ADP [cytosol] + Phosphate [cytosol] + 4 H+ [extracellularC] → H2O [cytosol] + ATP [cytosol] + 3 H+ [cytosol]

L-leucine degradation I
1. 4-Methyl-2-oxopentanoate:NAD+ oxidoreductase, EC 1.2.1.25
   ADP + Phosphate + Isovaleryl-CoA → ATP + CoA + Isovaleric acid  (cytosol)